LF82 (PaulineGHG/aucomana): drosopterin and aurodrosopterin biosynthesis
Organism: an organism or community that the file does not name
3 reactions and 4 genes.

1. GTP cyclohydrolase I
   GTP + H2O → H+ + formate + 7,8-dihydroneopterin 3'-triphosphate  (cytosol)
   Genes: (LF82_0725) or (LF82_1806)

2. 6-pyruvoyl tetrahydrobiopterin synthase
   7,8-dihydroneopterin 3'-triphosphate → (6R)-6-pyruvoyl-5,6,7,8-tetrahydropterin + triphosphate + H+  (cytosol)
   Genes: LF82_2179

3. dihydropterin deaminase
   7,8-dihydropterin + H2O + H+ → 7,8-dihydrolumazine + ammonium  (cytosol)
   Genes: LF82_0956